Starch and sucrose metabolism in an organism or community that the file does not name
Subsystem of SRR9220163.asm1 (Gibbons-Lab/2021_microbiome_course_data), a genome-scale metabolic model of an organism or community that the file does not name. It holds 8 reactions and 10 genes.
The model file names no subsystems; reactions are grouped by the subsystem or pathway that their identifiers have in BiGG, VMH, KEGG or MetaCyc, so a group may be only a fragment of its pathway.

1. 6PHBG_2
   Cellobiose 6 phosphate C12H21O14P + H2O => D-Glucose 6-phosphate + D-Glucose + 2 H+  (cytosol)
   Genes: k141_47_10 or k141_47_11

2. Maltose 6  phosphate glucosidase (MAL6PG), EC 3.2.1.122
   H2O + Maltose 6'-phosphate <=> D-Glucose 6-phosphate + D-Glucose  (cytosol)
   Genes: k141_47_10 or k141_47_11

3. Beta-glucosidase (BGLA), EC 3.2.1.21, 3.2.1.74
   Cellobiose + H2O <=> 2 D-Glucose  (cytosol)
   Genes: k141_15_58 or k141_3_152

4. FFSD_2
   H2O + Sucrose 6-phosphate => Beta-D-fructose + D-Glucose 6-phosphate  (cytosol)
   Genes: k141_48_86

5. Alpha glucosidase (MALT), EC 3.2.1.20
   H2O + Maltose => 2 D-Glucose  (cytosol)
   Genes: k141_30_60 or k141_45_68

6. Maltose phosphorylase (MPL), EC 2.4.1.8
   Maltose + Phosphate => Beta D Glucose 1 phosphate + D-Glucose  (cytosol)
   Genes: k141_34_15

7. PGMT_2
   Beta D Glucose 1 phosphate => D-Glucose 6-phosphate  (cytosol)
   Genes: k141_34_14

8. MNXR86162 (PEPA)
   Maltose + Phosphate => H2O + Maltose 6'-phosphate  (cytosol)
   Genes: k141_1_27